blankName (saracardoso/Metabolic_Models): Prostaglandin biosynthesis
Organism: Homo sapiens
61 reactions and 39 genes.

reaction | equation | compartment | EC | gene rule | PMID
MAR01305 | arachidonate + 2 O2 → prostaglandin G2 | endoplasmic reticulum | 1.14.99.1 | PTGS2 or PTGS1 | 4521806, 4776443 Closed in the default model.
MAR01307 | 2 H+ + prostaglandin G2 → H2O + prostaglandin H2 | endoplasmic reticulum | 1.14.99.1 | PTGS2 or PTGS1 | 4514999 Closed in the default model.
MAR01308 | prostaglandin H2 → prostaglandin I2 | endoplasmic reticulum | 5.3.99.4 | PTGIS | 15115769 Closed in the default model.
MAR01313 | prostaglandin H2 → thromboxane A2 | endoplasmic reticulum | 5.3.99.5 | TBXAS1 | 7925341, 11465543
MAR01315 | H2O + thromboxane A2 ⇌ thromboxane B2 | endoplasmic reticulum | - | - | -
MAR01310 | 6-oxo-prostaglandin F1alpha → H2O + prostaglandin I2 | endoplasmic reticulum | - | - | 10534257 Closed in the default model.
MAR01317: NAD Dependent 11-Hydroxythromboxane B2 Dehydrogenase | 11-dehydro-thromboxane B2 + H+ + NADH ⇌ NAD+ + thromboxane B2 | cytosol | - | - | -
MAR01319 | 6-oxo-prostaglandin E1 + H+ + NADH ⇌ 6-oxo-prostaglandin F1alpha + NAD+ | cytosol | - | - | -
MAR01318 | 6-oxo-prostaglandin F1alpha → H2O + prostaglandin I2 | cytosol | - | - | - Closed in the default model.
MAR01320 | 6-oxo-prostaglandin F1alpha + 2 H+ + 2 NADH ⇌ H2O + 2 NAD+ + prostaglandin F1alpha | cytosol | - | - | -
MAR01321 | H2O + prostaglandin A2 → prostaglandin E2 | cytosol | 4.2.1.- | RPP14 or SCARF2 | 10200320, 234423 Closed in the default model.
MAR01324 | H2O + prostaglandin B2 ⇌ prostaglandin E2 | cytosol | - | - | 11447235
MAR01341 | H2O + prostaglandin-PGE2-glyceryl ester ⇌ glycerol + H+ + prostaglandin E2 | cytosol | 3.1.-.- | - | 11447235
MAR01342 | H2O + prostaglandin-PGE2-1-glyceryl ester ⇌ glycerol + H+ + prostaglandin E2 | cytosol | 3.1.-.- | - | 11447235
MAR01343 | H2O + prostaglandin-PGE2-3-glyceryl ester ⇌ glycerol + H+ + prostaglandin E2 | cytosol | 3.1.-.- | - | 11447235
MAR01347 | 2-arachidonoylglycerol + H2O ⇌ arachidonate + glycerol + H+ | cytosol | 3.5.1.99 | FAAH | 12023533, 11585048
MAR01346 | arachidonate + ethanolamine → anandamide + H2O | cytosol | 3.5.1.99 | FAAH | 11585048, 12023533, 12060782, 11585048
MAR01364 | arachidonate + O2- → 12-peroxy-(5Z,8Z,10E,14Z)-eicosatetraenoate + H+ | cytosol | - | - | 2123555 Closed in the default model.
MAR01365 | 12-peroxy-(5Z,8Z,10E,14Z)-eicosatetraenoate + ascorbate + O2 → 11,15-cyclo-12,14-cycloperoxy-8-hydroperoxy-(5Z,9E)-eicosadienoate + monodehydroascorbate | cytosol | - | - | 2123555
MAR01366 | 11,15-cyclo-12,14-cycloperoxy-8-hydroperoxy-(5Z,9E)-eicosadienoate + 4 H+ ⇌ 11,15-cyclo-8,12,14-trihydroxy-(5Z,9E)-eicosadienoic acid + H2O | cytosol | - | - | 2123555
MAR01322 | prostaglandin A2 → prostaglandin C2 | cytosol | 5.3.-.- | - | 234423 Closed in the default model.
MAR01323 | prostaglandin B2 → prostaglandin C2 | cytosol | 5.3.3.9 | - | 234423 Closed in the default model.
MAR01328 | 15-keto-prostaglandin F2alpha + H+ + NADH ⇌ NAD+ + prostaglandin F2alpha | cytosol | - | - | -
MAR01325 | NAD+ + prostaglandin F2alpha → H+ + NADH + prostaglandin H2 | cytosol | 1.1.1.188 | AKR1C3 | - Closed in the default model.
MAR01312 | prostaglandin H2 → prostaglandin E2 | cytosol | 5.3.99.3 | PTGES3 or PTGES2 or PTGES | 10922363 Closed in the default model.
MAR01330 | prostaglandin H2 → prostaglandin D2 | cytosol | 5.3.99.2 | PTGDS or HPGDS | - Closed in the default model.
MAR01329 | H+ + NADPH + prostaglandin D2 → NADP+ + prostaglandin F2alpha | cytosol | 1.1.1.188 | AKR1C3 | - Closed in the default model.
MAR01326 | NADP+ + prostaglandin F2alpha → H+ + NADPH + prostaglandin H2 | cytosol | 1.1.1.188 | AKR1C3 | 12543809, 7948008 Closed in the default model.
MAR01339 | 12(S)-HHT + H+ + malonic-dialdehyde ⇌ prostaglandin H2 | cytosol | 5.3.99.5 | TBXAS1 | 6812567, 6440597, 11097184, 6440597
MAR01327 | NADP+ + prostaglandin F2alpha → H+ + NADPH + prostaglandin E2 | cytosol | 1.1.1.184, 1.1.1.189 | DHRS4 or CBR1 or CBR3 or AKR1C3 | - Closed in the default model.
MAR01336 | 15-dehydro-prostaglandin D2 + H+ + NADPH ⇌ NADP+ + prostaglandin D2 | cytosol | - | - | -
MAR01338 | 15-deoxy-delta-12,14-PGD2 + H2O ⇌ prostaglandin D2 | cytosol | - | - | -
MAR01383 | 9-deoxy-delta12-PGD2 + H2O ⇌ 2 H+ + prostaglandin D2 | cytosol | - | - | 9755286
MAR01333 | H2O + prostaglandin J2 ⇌ prostaglandin D2 | endoplasmic reticulum | - | - | 9755286, 10200320, 10200320, 11786541, 8521498, 8521498, 11786541
MAR01334 | 15-deoxy-PGD2 + H2O → prostaglandin D2 | cytosol | - | - | 8521498, 11786541 Closed in the default model.
MAR01335 | delta-12-prostaglandin J2 + H2O → prostaglandin D2 | endoplasmic reticulum | - | - | 9755286 Closed in the default model.
MAR01337 | 13,14-dihydro-15-keto-PGD2 ⇌ 15-dehydro-prostaglandin D2 + 2 H+ | cytosol | - | - | -
MAR01344 | 15-oxo-prostaglandin E2-glyceryl ester + H+ + NADPH ⇌ NADP+ + prostaglandin-PGE2-glyceryl ester | cytosol | 1.1.1.141 | HPGD | -
MAR01345 | H2O + prostaglandin-PGB2-glyceryl ester ⇌ prostaglandin-PGE2-glyceryl ester | cytosol | - | - | 11447235
MAR01350 | 2-arachidonoylglycerol + O2 → 12-hydroperoxyeicosatetraenoate-glyceryl-ester | cytosol | 1.14.99.1 | PTGS2 or PTGS1 | 12244105
MAR01370 | GSH + prostaglandin A2 ⇌ S-(PGA2)-glutathione | cytosol | 2.5.1.18 | MGST1 or GSTO2 or GSTP1 or MGST2 or GSTT2 or GSTZ1 or GSTT2B or GSTM1 or GSTM5 or GSTM3 or MGST3 or PTGES or GSTO1 or HPGDS or GSTM4 or GSTA4 or GSTA3 or GSTA5 or GSTK1 or GSTM2 or GSTA1 or GSTA2 | 9755286
MAR01374 | 15-deoxy-delta-12,14-PGJ2 + H2O ⇌ delta-12-prostaglandin J2 | cytosol | - | - | -
MAR01373 | delta-12-prostaglandin J2 ⇌ prostaglandin J2 | cytosol | - | - | -
MAR01332 | H2O + prostaglandin J2 → prostaglandin D2 | cytosol | - | - | 9755286, 10200320, 10200320, 11786541, 8521498, 8521498, 11786541 Closed in the default model.
MAR01367 | GSH + prostaglandin J2 ⇌ S-(PGJ2)-glutathione | cytosol | 1.1.1.188, 2.5.1.18 | MGST1 or GSTO2 or GSTP1 or MGST2 or GSTT2 or GSTZ1 or GSTT2B or GSTM1 or GSTM5 or GSTM3 or MGST3 or PTGES or GSTO1 or HPGDS or GSTM4 or GSTA4 or GSTA3 or GSTA5 or AKR1C3 or GSTK1 or GSTM2 or GSTA1 or GSTA2 | 9755286, 9755286
MAR01379 | delta-12-prostaglandin J2 + GSH ⇌ S-(9-deoxy-delta9,12-PGD2)-glutathione | cytosol | 2.5.1.18 | MGST1 or GSTO2 or GSTP1 or MGST2 or GSTT2 or GSTZ1 or GSTT2B or GSTM1 or GSTM5 or GSTM3 or MGST3 or PTGES or GSTO1 or HPGDS or GSTM4 or GSTA4 or GSTA3 or GSTA5 or GSTK1 or GSTM2 or GSTA1 or GSTA2 | 9755286
MAR01382 | H+ + NADPH + S-(9-deoxy-delta9,12-PGD2)-glutathione ⇌ NADP+ + S-(11-OH-9-deoxy-delta9,12-PGD2)-glutathione | cytosol | 1.1.1.188 | AKR1C3 | 9755286
MAR01375 | 15-deoxy-prostaglandin J2 + H2O → prostaglandin J2 | cytosol | - | - | 10200320, 8521498, 11786541 Closed in the default model.
MAR01376 | 15-deoxy-prostaglandin J2 + H2O → delta-12-prostaglandin J2 | cytosol | - | - | 11786541, 8521498, 11786541, 8521498 Closed in the default model.
MAR01384 | 9-deoxy-delta12-PGD2 + GSH ⇌ S-(9-deoxy-delta12-PGD2)-glutathione | cytosol | 2.5.1.18 | MGST1 or GSTO2 or GSTP1 or MGST2 or GSTT2 or GSTZ1 or GSTT2B or GSTM1 or GSTM5 or GSTM3 or MGST3 or PTGES or GSTO1 or HPGDS or GSTM4 or GSTA4 or GSTA3 or GSTA5 or GSTK1 or GSTM2 or GSTA1 or GSTA2 | 9755286
MAR01387 | H+ + NADPH + S-(9-deoxy-delta12-PGD2)-glutathione ⇌ NADP+ + S-(11-hydroxy-9-deoxy-delta12-PGD2)-glutathione | cytosol | 1.1.1.188 | AKR1C3 | 9755286
MAR01388 | dihomo-gamma-linolenate + O2 → 15-HpETrE | cytosol | 1.13.11.33 | ALOX15 or ALOX15B | -
MAR01389 | 15(S)-HETrE + H2O ⇌ 15-HpETrE + 2 H+ | cytosol | - | - | 10617998, 1329675
MAR01390 | dihomo-gamma-linolenate + 2 O2 → prostaglandin G1 | cytosol | 1.14.99.1 | PTGS2 or PTGS1 | 9115911, 9732298 Closed in the default model.
MAR01391 | dihomo-gamma-linolenate + 2 O2 → prostaglandin G1 | endoplasmic reticulum | 1.14.99.1 | PTGS2 or PTGS1 | 9115911, 9732298
MAR01393 | 2 H+ + prostaglandin G1 ⇌ H2O + prostaglandin H1 | endoplasmic reticulum | 1.14.99.1 | PTGS2 or PTGS1 | -
MAR01395 | H2O + prostaglandin A1 → prostaglandin E1 | cytosol | 4.2.1.- | RPP14 or SCARF2 | 234423 Closed in the default model.
MAR01394 | prostaglandin E1 → prostaglandin H1 | cytosol | 5.3.99.3 | PTGES3 or PTGES2 or PTGES | 9732298, 9115911 Closed in the default model.
MAR01398 | GSH + prostaglandin A1 ⇌ S-(PGA1)-glutathione | cytosol | 2.5.1.18 | MGST1 or GSTO2 or GSTP1 or MGST2 or GSTT2 or GSTZ1 or GSTT2B or GSTM1 or GSTM5 or GSTM3 or MGST3 or PTGES or GSTO1 or HPGDS or GSTM4 or GSTA4 or GSTA3 or GSTA5 or GSTK1 or GSTM2 or GSTA1 or GSTA2 | 9755286
MAR01401 | prostaglandin A1 → prostaglandin C1 | cytosol | 5.3.3.9 | - | 234423 Closed in the default model.
MAR01402 | prostaglandin B1 → prostaglandin C1 | cytosol | 5.3.3.9 | - | 234423 Closed in the default model.